blankName (saracardoso/Metabolic_Models), a genome-scale metabolic model of Homo sapiens: subsystems with one or two reactions

- H+ + heptadecanoyl-CoA + NADPH + O2 -> (10Z)-heptadecenoyl-CoA + 2 H2O + NADP+ in the cytosol. MAR02288 (EC 1.14.19.1), encoded by SCD or SCD5. Closed in the default model.
- H+ + heptadecanoyl-CoA + NADPH + O2 -> 9-heptadecenoyl-CoA + 2 H2O + NADP+ in the cytosol. MAR02289 (EC 1.14.19.1), encoded by SCD or SCD5.
Subsystem: Fatty acid desaturation (odd-chain)

- H+ + lipoic acid + NADH -> dihydrolipoate + NAD+ in the cytosol. MAR06397 (EC 1.8.1.4), encoded by DLD. Closed in the default model.
Subsystem: Lipoic acid metabolism

- 10 CoA + 10 H2O + 10 NAD+ + 10 O2 + tricosanoyl-CoA -> 10 acetyl-CoA + 10 H+ + 10 H2O2 + 10 NADH + propanoyl-CoA in the peroxisome. MAR03056, no gene assigned. PMID 16756494.
Subsystem: Beta oxidation of odd-chain fatty acids (peroxisomal)

- 2 ATP + CO2 + H2O + NH4+ -> 2 ADP + carbamoyl-phosphate + 3 H+ + Pi in the mitochondria. Carbon-Dioxide:Ammonia Ligase (ADP-Forming, Carbamate-Phosphorylating) (EC 6.3.4.16), encoded by CPS1. PMID 15897806, 175068, 2893372, 3886433, 4347313, 7248316. Closed in the default model.
- 4-aminobutanal -> 1-pyrroline + H2O in the cytosol. RE0691C, no gene assigned. PMID 10047787, 7040832. Closed in the default model.
Subsystem: Urea cycle

- monodehydroascorbate -> dehydroascorbic acid + H+ in the cytosol. RE2898C (EC 1.1.1.188), no gene assigned. PMID 11160563. Closed in the default model.
Subsystem: Vitamin C metabolism

- FAD + H2O -> AMP + 2 H+ + FMN in the extracellular. FAD Diphosphatase, encoded by ENPP1.
Subsystem: Vitamin B2 metabolism

- H2O + CoA -> Pi + dephospho-CoA in the extracellular. Lysosomal Acid Phosphorylase (CoA), no gene assigned. Closed in the default model.
Subsystem: CoA catabolism

- ATP + CoA + benzoate -> AMP + PPi + Benzoyl Coenzyme A in the mitochondria. Benzoyl Coenzyme A Formation, no gene assigned. PMID 20849615, 23342949.
- glycine + Benzoyl Coenzyme A -> CoA + H+ + hippurate in the mitochondria. Hippurate (Benzoylglycinate) Formation, no gene assigned. PMID 20849615, 23342949.
Subsystem: Hippurate metabolism